One subsystem of EMBL GEMs Pirellula staleyi DSM 6068, a genome-scale metabolic model of Pirellula staleyi DSM 6068: 13 reactions and 14 genes.
The model file names no subsystems; reactions are grouped by the subsystem or pathway that their identifiers have in BiGG, VMH, KEGG or MetaCyc, so a group may be only a fragment of its pathway.

reaction | equation | compartment | EC | gene rule | PMID
Cystathionine b-lyase | L-Cystathionine + H2O -> L-Homocysteine + Ammonium + Pyruvate | cytosol | 4.4.1.8 | WP_012912575.1 | -
Adenosylhomocysteinase | S-Adenosyl-L-homocysteine + H2O <-> Adenosine + L-Homocysteine | cytosol | 3.3.1.1 | WP_012910941.1 | -
Homocysteine S-methyltransferase | S-Adenosyl-L-methionine + L-Homocysteine -> S-Adenosyl-L-homocysteine + H+ + L-Methionine | cytosol | 2.1.1.10 | WP_081441415.1 | -
S-adenosylhomocysteine nucleosidase | S-Adenosyl-L-homocysteine + H2O -> Adenine + S-Ribosyl-L-homocysteine | cytosol | 3.2.2.9 | WP_012912849.1 or WP_081441436.1 | -
Cytosine 5 methyltransferase | S-Adenosyl-L-methionine + Cytosine <-> S-Adenosyl-L-homocysteine + H+ + 5-Methylcytosine | cytosol | 2.1.1.37 | - | -
Methionine adenosyltransferase | ATP + H2O + L-Methionine -> S-Adenosyl-L-methionine + Phosphate + Diphosphate | cytosol | 2.5.1.6 | WP_012910275.1 | -
Methionine g lyase | H2O + L-Methionine -> 2-Oxobutanoate + Ammonium + Methanethiol | cytosol | 4.4.1.11 | WP_012910021.1 | -
Methionine oxidation (spontaneous) | Hydrogen peroxide + L-Methionine -> H2O + L-Methionine Sulfoxide | cytosol | - | none (spontaneous) | -
L-methionine-S-oxide reductase | L-Methionine Sulfoxide + Reduced thioredoxin -> H2O + L-Methionine + Oxidized thioredoxin | cytosol | 1.8.4.14 | WP_012913037.1 or (WP_012910420.1 and WP_012913037.1) or (WP_012910521.1 and WP_012913037.1) or (WP_012910544.1 and WP_012913037.1) | -
Methionine oxidation 2 (spontaneous) | Hydrogen peroxide + L-Methionine -> H2O + L-methionine-R-sulfoxide | cytosol | - | none (spontaneous) | -
L-methionine-R-sulfoxide reductase | L-methionine-R-sulfoxide + Reduced thioredoxin -> H2O + L-Methionine + Oxidized thioredoxin | cytosol | 1.8.4.14 | WP_012913037.1 or (WP_012910420.1 and WP_012913036.1) or (WP_012910521.1 and WP_012913036.1) or (WP_012910544.1 and WP_012913036.1) | -
Methionine synthase | 5-Methyltetrahydrofolate + L-Homocysteine -> H+ + L-Methionine + 5,6,7,8-Tetrahydrofolate | cytosol | 2.1.1.13 | WP_012910457.1 or WP_012912006.1 or WP_081441415.1 | -
METS | 5-Methyltetrahydrofolate + L-Homocysteine -> L-Methionine + 5,6,7,8-Tetrahydrofolate | cytosol | 2.1.1.13 | WP_012910457.1 or WP_012912006.1 | -

Genes: WP_012910941.1, WP_012912849.1, WP_081441436.1, WP_012912575.1, WP_081441415.1, WP_012910275.1, WP_012910021.1, WP_012910457.1, WP_012912006.1, WP_012913037.1, WP_012910420.1, WP_012910521.1, WP_012910544.1, WP_012913036.1

Subsystem: Methionine Metabolism